Phospholipid Biosynthesis CL(18:0/19:1(9Z)/18:0/19:1(9Z)) (SMP0001791, PW001776)

Organism: Escherichia coli
Category: Metabolite Pathway / Metabolic

Summary:
Phospholipids are membrane components in E. coli. The major phospholipids of E. coli are phosphatidylethanolamine, phosphatidylglycerol, and cardiolipin. All phospholipids contain sn-glycerol-3-phosphate esterified with fatty acids at the sn-1 and sn-2 positions. The reaction starts from a glycerone phosphate (dihydroxyacetone phosphate) produced in glycolysis. The glycerone phosphate is transformed into an sn-glycerol 3-phosphate (glycerol 3 phosphate) by NADPH-driven glycerol-3-phosphate dehydrogenase. sn-Glycerol 3-phosphate is transformed to a 1-acyl-sn-glycerol 3-phosphate (lysophosphatidic acid). This can be achieved by an sn-glycerol-3-phosphate acyltransferase that interacts either with a long-chain acyl-CoA or with an acyl-[acp]. The 1-acyl-sn-glycerol 3-phosphate is transformed into a 1,2-diacyl-sn-glycerol 3-phosphate (phosphatidic acid) through a 1-acylglycerol-3-phosphate O-acyltransferase. This compound is then converted into a CPD-diacylglycerol through a CTP phosphatidate cytididyltransferase. CPD-diacylglycerol can be transformed either into an L-1-phosphatidylserine or an L-1-phosphatidylglycerol-phosphate through a phosphatidylserine synthase or a phosphatidylglycerophosphate synthase, respectively. The L-1-phosphatidylserine transforms into L-1-phosphatidylethanolamine through a phosphatidylserine decarboxylase. On the other hand, L-1-phosphatidylglycerol-phosphate gets transformed into an L-1-phosphatidyl-glycerol through a phosphatidylglycerophosphatase. These 2 products combine to produce a cardiolipin and an ethanolamine. The L-1 phosphatidyl-glycerol can also interact with cardiolipin synthase resulting in a glycerol and a cardiolipin.

Proteins:
1-acyl-sn-glycerol-3-phosphate acyltransferase (plsC, P26647); Phosphatidate cytidylyltransferase (cdsA, P0ABG1); Glycerol-3-phosphate dehydrogenase [NAD(P)+] (gpsA, P0A6S7); Acyl carrier protein (acpP, P0A6A8); Glycerol-3-phosphate acyltransferase (plsB, P0A7A7)

Metabolites:
CDP-DG(18:0/19:1(9Z)); Coenzyme A; Cytidine triphosphate; DG(18:0/19:1(9Z)/0:0); DG(19:1(9Z)/18:1(9Z)/0:0); Dihydroxyacetone phosphate; Glycerol 3-phosphate; Hydrogen Ion; LPA(18:1(9Z)/0:0); NADP; NADPH; Octadecenoyl-CoA (N-C18:1CoA); Pyrophosphate; Stearoyl-CoA

Reactions:
1. Dihydroxyacetone phosphate + Hydrogen Ion + NADPH => NADP + Glycerol 3-phosphate; catalysed by glycerol-3-phosphate dehydrogenase (aerobic) (gpsA); EC 1.1.1.94
2. Acyl carrier protein (acpP) + Glycerol 3-phosphate => Acyl carrier protein (acpP) + LPA(18:1(9Z)/0:0); catalysed by Glycerol-3-phosphate acyltransferase (plsB)
3. LPA(18:1(9Z)/0:0) + Stearoyl-CoA => Coenzyme A + DG(19:1(9Z)/18:1(9Z)/0:0); catalysed by 1-acyl-sn-glycerol-3-phosphate acyltransferase (plsC)
4. Acyl carrier protein (acpP) + LPA(18:1(9Z)/0:0) => Acyl carrier protein (acpP) + DG(19:1(9Z)/18:1(9Z)/0:0); catalysed by 1-acyl-sn-glycerol-3-phosphate acyltransferase (plsC)
5. Octadecenoyl-CoA (N-C18:1CoA) + Glycerol 3-phosphate => Coenzyme A + LPA(18:1(9Z)/0:0); catalysed by Glycerol-3-phosphate acyltransferase (plsB)
6. Cytidine triphosphate + Hydrogen Ion + DG(18:0/19:1(9Z)/0:0) => CDP-DG(18:0/19:1(9Z)) + Pyrophosphate; catalysed by Phosphatidate cytidylyltransferase (cdsA)

Linked pathways:
glycolysis and pyruvate dehydrogenase (SMP00807)

References:
PMID 26443744, PMID 8041620, PMID 9278503, PMID 16738553, PMID 10074094, PMID 6251087, PMID 6997313, PMID 1557036, PMID 2995358, PMID 2002065, PMID 9205837, PMID 3042771, PMID 7610040, PMID 3003065, PMID 8195097, PMID 9097040, PMID 2846511, PMID 8940025